One subsystem of 1262848.0 (lanl/friendlyNets), a genome-scale metabolic model of Clostridium sp. CAG:964: 6 reactions and 5 genes.
The model file names no subsystems; reactions are grouped by the subsystem or pathway that their identifiers have in BiGG, VMH, KEGG or MetaCyc, so a group may be only a fragment of its pathway.

1. sedoheptulose-7-phosphate:D-glyceraldehyde-3-phosphate glyceronetransferase, EC 2.2.1.2
   D-fructose-6-phosphate + D-Erythrose4-phosphate -> Glyceraldehyde3-phosphate + Sedoheptulose7-phosphate  (cytosol)

2. Sedoheptulose-7-phosphate:D-glyceraldehyde-3-phosphate glycolaldehyde transferase, EC 2.2.1.1
   Sedoheptulose7-phosphate + Glyceraldehyde3-phosphate <-> ribose-5-phosphate + D-Xylulose5-phosphate  (cytosol)
   Genes: CDC81962.1 or CDC81960.1

3. D-ribose-5-phosphate aldose-ketose-isomerase, EC 5.3.1.6
   ribose-5-phosphate <-> D-Ribulose5-phosphate  (cytosol)
   Genes: CDC82487.1

4. D-Ribulose-5-phosphate 3-epimerase, EC 5.1.3.1
   D-Ribulose5-phosphate <-> D-Xylulose5-phosphate  (cytosol)
   Genes: CDC77637.1

5. ATP:D-ribose-5-phosphate diphosphotransferase, EC 2.7.6.1
   ATP + ribose-5-phosphate <-> AMP + H+ + PRPP  (cytosol)
   Genes: CDC78089.1

6. D-Ribose 1,5-phosphomutase, EC 5.4.2.2, 5.4.2.7
   Ribose 1-phosphate -> ribose-5-phosphate  (cytosol)

Genes: CDC82487.1, CDC77637.1, CDC78089.1, CDC81962.1, CDC81960.1

Subsystem: Pentose phosphate pathway